# Cardiolipin Biosynthesis CL(i-13:0/i-20:0/i-19:0/a-17:0) (SMP0059750, PW060694)

Organism: Homo sapiens
Category: Disease

## Reactions and transport
1. NADH + Dihydroxyacetone phosphate + Hydrogen Ion => NAD + Glycerol 3-phosphate; catalysed by Glycerol-3-phosphate dehydrogenase [NAD(+)], cytoplasmic (GPD1)
2. Isotridecanoyl-CoA + Glycerol 3-phosphate => Coenzyme A + LPA(i-13:0/0:0); catalysed by Glycerol-3-phosphate acyltransferase 1, mitochondrial (GPAM)
3. LPA(i-13:0/0:0) + Isoeicosanoyl-CoA => Coenzyme A + PA(i-13:0/i-20:0); catalysed by 1-acyl-sn-glycerol-3-phosphate acyltransferase epsilon (AGPAT5)
4. Cytidine triphosphate + PA(i-13:0/i-20:0) => CDP-DG(i-13:0/i-20:0) + Pyrophosphate; catalysed by Phosphatidate cytidylyltransferase 2 (CDS2); EC 2.7.7.41
5. CDP-DG(i-13:0/i-20:0) + Glycerol 3-phosphate => Cytidine monophosphate + PGP(i-13:0/i-20:0); catalysed by CDP-diacylglycerol--glycerol-3-phosphate 3-phosphatidyltransferase, mitochondrial (PGS1); EC 2.7.8.5
6. Water + PGP(i-13:0/i-20:0) => PG(i-13:0/i-20:0) + Phosphate; catalysed by Phosphatidylglycerophosphatase and protein-tyrosine phosphatase 1 (PTPMT1)
7. PG(i-13:0/i-20:0) + CDP-DG(i-19:0/a-17:0) => Cytidine monophosphate + CL(i-13:0/i-20:0/i-19:0/a-17:0); catalysed by Cardiolipin synthase (CRLS1)

## Linked pathways
Glycolysis via Dihydroxyacetone phosphate

## Proteins
Phosphatidate cytidylyltransferase 2 (CDS2, O95674); Cardiolipin synthase (CRLS1, Q9UJA2); CDP-diacylglycerol--glycerol-3-phosphate 3-phosphatidyltransferase, mitochondrial (PGS1, Q32NB8); Glycerol-3-phosphate acyltransferase 1, mitochondrial (GPAM, Q9HCL2); Glycerol-3-phosphate dehydrogenase [NAD(+)], cytoplasmic (GPD1, P21695); Phosphatidylglycerophosphatase and protein-tyrosine phosphatase 1 (PTPMT1, Q8WUK0); 1-acyl-sn-glycerol-3-phosphate acyltransferase epsilon (AGPAT5, Q9NUQ2)

## Metabolites
CDP-DG(i-13:0/i-20:0); CDP-DG(i-19:0/a-17:0); CL(i-13:0/i-20:0/i-19:0/a-17:0); Coenzyme A; Cytidine monophosphate; Cytidine triphosphate; Dihydroxyacetone phosphate; Glycerol 3-phosphate; Hydrogen Ion; Isoeicosanoyl-CoA; Isotridecanoyl-CoA; LPA(i-13:0/0:0); NAD; NADH; PA(i-13:0/i-20:0); PG(i-13:0/i-20:0); PGP(i-13:0/i-20:0); Phosphate; Pyrophosphate; Water

## Summary
Cardiolipin (CL) is an important component of the inner mitochondrial membrane where it constitutes about 20% of the total lipid composition. It is essential for the optimal function of numerous enzymes that are involved in mitochondrial energy metabolism. (Wikipedia) Cardiolipin biosynthesis occurs mainly in the mitochondria, but there also exists an alternative synthesis route for CDP-diacylglycerol that takes place in the endoplasmic reticulum. This second route may supplement this pathway. All membrane-localized enzymes are coloured dark green in the image. First, dihydroxyacetone phosphate (or glycerone phosphate) from glycolysis is used by the cytosolic enzyme glycerol-3-phosphate dehydrogenase [NAD(+)] to synthesize sn-glycerol 3-phosphate. Second, the mitochondrial outer membrane enzyme glycerol-3-phosphate acyltransferase esterifies an acyl-group to the sn-1 position of sn-glycerol 3-phosphate to form 1-acyl-sn-glycerol 3-phosphate (lysophosphatidic acid or LPA). Third, the enzyme 1-acyl-sn-glycerol-3-phosphate acyltransferase converts LPA into phosphatidic acid (PA or 1,2-diacyl-sn-glycerol 3-phosphate) by esterifying an acyl-group to the sn-2 position of the glycerol backbone. PA is then transferred to the inner mitochondrial membrane to continue cardiolipin synthesis. Fourth, magnesium-dependent phosphatidate cytidylyltransferase catalyzes the conversion of PA into CDP-diacylglycerol. Fifth, CDP-diacylglycerol--glycerol-3-phosphate 3-phosphatidyltransferase synthesizes phosphatidylglycerophosphate (PGP). Sixth, phosphatidylglycerophosphatase and protein-tyrosine phosphatase dephosphorylates PGP to form phosphatidylglycerol (PG). Last, cardiolipin synthase catalyzes the synthesis of cardiolipin by transferring a phosphatidyl group from a second CDP-diacylglycerol to PG. It requires a divalent metal cation cofactor. Newly synthesized cardiolipins undergo remodeling, a process carried out by the enzyme tafazzin. A mutated tafazzin gene disrupts this post-synthetic remodeling and causes Barth syndrome (BTHS), an X-linked human disease (PMID: 16973164). BTHS patients seem to lack acyl specificity and consequently, many potential cardiolipin species can exist (PMID: 16226238).

## References
PMID 16678169, PMID 21173190, PMID 22409430, PMID 18238778, PMID 16460752, PMID 24549054, PMID 7772607, PMID 14702039, PMID 17974005